Transport, periplasmatic in Escherichia coli EC1862 (part 1 of 6)
Subsystem of AGORA2 Escherichia coli EC1862, a genome-scale metabolic model of Escherichia coli EC1862, version 2.01. It holds 1139 reactions.

reaction | equation | compartment | EC | gene rule | PMID
1,5-Diaminopentane diffusion extracellular to periplasm | 1,5-Diaminopentane [extracellular space] ⇌ 1,5-Diaminopentane [periplasm] | several | - | - | -
Lysine/Cadaverine antiporter, periplasmatic | 1,5-Diaminopentane [cytosol] + proton [periplasm] + L-lysine [periplasm] ⇌ 1,5-Diaminopentane [periplasm] + proton [cytosol] + L-lysine [cytosol] | several | - | - | -
L-lysine reversible transport via proton symport, periplasmatic | proton [periplasm] + L-lysine [periplasm] ⇌ proton [cytosol] + L-lysine [cytosol] | several | - | - | -
L-lysine transport out via proton antiport (cytoplasm to extracellular), periplasmatic | proton [periplasm] + L-lysine [cytosol] → proton [cytosol] + L-lysine [periplasm] | several | - | - | -
L-lysine diffusion extracellular to periplasm | L-lysine [extracellular space] ⇌ L-lysine [periplasm] | several | - | - | -
1,5-Diaminopentane (cadaverine) export, periplasmatic | 1,5-Diaminopentane [cytosol] → 1,5-Diaminopentane [periplasm] | several | - | - | -
1-hydroxy S-ibuprofen-glucuronide diffusion extracellular to periplasm | 1-hydroxy S-ibuprofen-glucuronide [extracellular space] ⇌ 1-hydroxy S-ibuprofen-glucuronide [periplasm] | several | - | - | -
Glucuronate transport in via proton symport (in),1-hydroxy S-ibuprofen-glucuronide, periplasmatic | 1-hydroxy S-ibuprofen-glucuronide [periplasm] + proton [periplasm] → 1-hydroxy S-ibuprofen-glucuronide [cytosol] + proton [cytosol] | several | - | - | -
beta-glucuronidase reaction product export,1-hydroxy S-ibuprofen, periplasmatic | 1-hydroxy S-ibuprofen [cytosol] → 1-hydroxy S-ibuprofen [periplasm] | several | - | - | -
1-hydroxy S-ibuprofen diffusion extracellular to periplasm | 1-hydroxy S-ibuprofen [extracellular space] ⇌ 1-hydroxy S-ibuprofen [periplasm] | several | - | - | -
1-OH-midazolam-glucuronide diffusion extracellular to periplasm | 1-OH-midazolam-glucuronide [extracellular space] ⇌ 1-OH-midazolam-glucuronide [periplasm] | several | - | - | -
Glucuronate transport in via proton symport 1-OH-midazolam-glucuronide, periplasmatic | 1-OH-midazolam-glucuronide [periplasm] + proton [periplasm] → 1-OH-midazolam-glucuronide [cytosol] + proton [cytosol] | several | - | - | -
beta-glucuronidase reaction product export 1-OH-midazolam, periplasmatic | 1-OH-midazolam [cytosol] → 1-OH-midazolam [periplasm] | several | - | - | -
1-OH-midazolam diffusion extracellular to periplasm | 1-OH-midazolam [extracellular space] ⇌ 1-OH-midazolam [periplasm] | several | - | - | -
2-Dehydro-3-deoxy-D-gluconate diffusion extracellular to periplasm | 2-Dehydro-3-deoxy-D-gluconate [extracellular space] ⇌ 2-Dehydro-3-deoxy-D-gluconate [periplasm] | several | - | - | -
2-dehydro-3-deoxy-D-gluconate transport via proton symport, reversible, periplasmatic | 2-Dehydro-3-deoxy-D-gluconate [periplasm] + proton [periplasm] ⇌ 2-Dehydro-3-deoxy-D-gluconate [cytosol] + proton [cytosol] | several | - | - | -
2-Demethylmenaquinone 8 diffusion extracellular to periplasm | 2-Demethylmenaquinone 8 [extracellular space] ⇌ 2-Demethylmenaquinone 8 [periplasm] | several | - | - | -
2-Demethylmenaquinone 8 uptake via ABC transporter, periplasmatic | 2-Demethylmenaquinone 8 [periplasm] + ATP [cytosol] + Water [cytosol] → 2-Demethylmenaquinone 8 [cytosol] + ADP [cytosol] + proton [cytosol] + hydrogenphosphate [cytosol] | several | - | - | -
2-hydroxy-atorvastatin-acyl-glucuronide diffusion extracellular to periplasm | 2-hydroxy-atorvastatin-acyl-glucuronide [extracellular space] ⇌ 2-hydroxy-atorvastatin-acyl-glucuronide [periplasm] | several | - | - | -
Glucuronate transport in via proton symport 2-hydroxy-atorvastatin-acyl-glucuronide, periplasmatic | 2-hydroxy-atorvastatin-acyl-glucuronide [periplasm] + proton [periplasm] → 2-hydroxy-atorvastatin-acyl-glucuronide [cytosol] + proton [cytosol] | several | - | - | -
beta-glucuronidase reaction product export 2-hydroxy-atorvastatin-acid / ortho-hydroxy-atorvastatin acid, periplasmatic | 2-hydroxy-atorvastatin-acid / ortho-hydroxy-atorvastatin acid [cytosol] → 2-hydroxy-atorvastatin-acid / ortho-hydroxy-atorvastatin acid [periplasm] | several | - | - | -
2-hydroxy-atorvastatin-acid / ortho-hydroxy-atorvastatin acid diffusion extracellular to periplasm | 2-hydroxy-atorvastatin-acid / ortho-hydroxy-atorvastatin acid [extracellular space] ⇌ 2-hydroxy-atorvastatin-acid / ortho-hydroxy-atorvastatin acid [periplasm] | several | - | - | -
2-hydroxy-atorvastatin-lactone-glucuronide diffusion extracellular to periplasm | 2-hydroxy-atorvastatin-lactone-glucuronide [extracellular space] ⇌ 2-hydroxy-atorvastatin-lactone-glucuronide [periplasm] | several | - | - | -
Glucuronate transport in via proton symport 2-hydroxy-atorvastatin-lactone-glucuronide, periplasmatic | 2-hydroxy-atorvastatin-lactone-glucuronide [periplasm] + proton [periplasm] → 2-hydroxy-atorvastatin-lactone-glucuronide [cytosol] + proton [cytosol] | several | - | - | -
beta-glucuronidase reaction product export 2-hydroxy-atorvastatin-lactone / ortho-hydroxy-atorvastatin lactone, periplasmatic | 2-hydroxy-atorvastatin-lactone / ortho-hydroxy-atorvastatin lactone [cytosol] → 2-hydroxy-atorvastatin-lactone / ortho-hydroxy-atorvastatin lactone [periplasm] | several | - | - | -
2-hydroxy-atorvastatin-lactone / ortho-hydroxy-atorvastatin lactone diffusion extracellular to periplasm | 2-hydroxy-atorvastatin-lactone / ortho-hydroxy-atorvastatin lactone [extracellular space] ⇌ 2-hydroxy-atorvastatin-lactone / ortho-hydroxy-atorvastatin lactone [periplasm] | several | - | - | -
2-hydroxy S-ibuprofen-glucuronide diffusion extracellular to periplasm | 2-hydroxy S-ibuprofen-glucuronide [extracellular space] ⇌ 2-hydroxy S-ibuprofen-glucuronide [periplasm] | several | - | - | -
Glucuronate transport in via proton symport (in),2-hydroxy S-ibuprofen-glucuronide, periplasmatic | 2-hydroxy S-ibuprofen-glucuronide [periplasm] + proton [periplasm] → 2-hydroxy S-ibuprofen-glucuronide [cytosol] + proton [cytosol] | several | - | - | -
beta-glucuronidase reaction product export,2-hydroxy-S-ibuprofen, periplasmatic | 2-hydroxy-S-ibuprofen [cytosol] → 2-hydroxy-S-ibuprofen [periplasm] | several | - | - | -
2-hydroxy-S-ibuprofen diffusion extracellular to periplasm | 2-hydroxy-S-ibuprofen [extracellular space] ⇌ 2-hydroxy-S-ibuprofen [periplasm] | several | - | - | -
2-Oxobutanoate diffusion extracellular to periplasm | 2-Oxobutanoate [extracellular space] ⇌ 2-Oxobutanoate [periplasm] | several | - | - | -
2-Oxobutanoate transport via proton symport, reversible, periplasmatic | 2-Oxobutanoate [periplasm] + proton [periplasm] ⇌ 2-Oxobutanoate [cytosol] + proton [cytosol] | several | - | - | -
2-Hydroxy Carbamazepine Glucuronide diffusion extracellular to periplasm | 2-Hydroxy Carbamazepine Glucuronide [extracellular space] ⇌ 2-Hydroxy Carbamazepine Glucuronide [periplasm] | several | - | - | -
Glucuronate transport in via proton symport 2-Hydroxy Carbamazepine Glucuronide, periplasmatic | 2-Hydroxy Carbamazepine Glucuronide [periplasm] + proton [periplasm] → 2-Hydroxy Carbamazepine Glucuronide [cytosol] + proton [cytosol] | several | - | - | -
beta-glucuronidase reaction product export 2-Hydroxycarbamazepine, periplasmatic | 2-Hydroxycarbamazepine [cytosol] → 2-Hydroxycarbamazepine [periplasm] | several | - | - | -
2-Hydroxycarbamazepine diffusion extracellular to periplasm | 2-Hydroxycarbamazepine [extracellular space] ⇌ 2-Hydroxycarbamazepine [periplasm] | several | - | - | -
2-Hydroxymetronidazole Glucuronide diffusion extracellular to periplasm | 2-Hydroxymetronidazole Glucuronide [extracellular space] ⇌ 2-Hydroxymetronidazole Glucuronide [periplasm] | several | - | - | -
Glucuronate transport in via proton symport 2-Hydroxymetronidazole Glucuronide, periplasmatic | 2-Hydroxymetronidazole Glucuronide [periplasm] + proton [periplasm] → 2-Hydroxymetronidazole Glucuronide [cytosol] + proton [cytosol] | several | - | - | -
beta-glucuronidase reaction product export 2-Hydroxymetronidazole, periplasmatic | 2-Hydroxymetronidazole [cytosol] → 2-Hydroxymetronidazole [periplasm] | several | - | - | -
2-Hydroxymetronidazole diffusion extracellular to periplasm | 2-Hydroxymetronidazole [extracellular space] ⇌ 2-Hydroxymetronidazole [periplasm] | several | - | - | -
L-dopa diffusion extracellular to periplasm | L-dopa [extracellular space] ⇌ L-dopa [periplasm] | several | - | - | -
L-Dopa/Dopamine antiport, periplasmatic | L-dopa [periplasm] + Dopamine [cytosol] ⇌ L-dopa [cytosol] + Dopamine [periplasm] | several | - | - | -
Dopamine diffusion extracellular to periplasm | Dopamine [extracellular space] ⇌ Dopamine [periplasm] | several | - | - | -
3-hydroxy S-ibuprofen-glucuronide diffusion extracellular to periplasm | 3-hydroxy S-ibuprofen-glucuronide [extracellular space] ⇌ 3-hydroxy S-ibuprofen-glucuronide [periplasm] | several | - | - | -
Glucuronate transport in via proton symport (in),3-hydroxy S-ibuprofen-glucuronide, periplasmatic | 3-hydroxy S-ibuprofen-glucuronide [periplasm] + proton [periplasm] → 3-hydroxy S-ibuprofen-glucuronide [cytosol] + proton [cytosol] | several | - | - | -
beta-glucuronidase reaction product export,3-hydroxy S-ibuprofen, periplasmatic | 3-hydroxy S-ibuprofen [cytosol] → 3-hydroxy S-ibuprofen [periplasm] | several | - | - | -
3-hydroxy S-ibuprofen diffusion extracellular to periplasm | 3-hydroxy S-ibuprofen [extracellular space] ⇌ 3-hydroxy S-ibuprofen [periplasm] | several | - | - | -
beta-glucuronidase reaction product export 3-methoxy-acetaminophen, periplasmatic | 3-methoxy-acetaminophen [cytosol] → 3-methoxy-acetaminophen [periplasm] | several | - | - | -
3-methoxy-acetaminophen diffusion extracellular to periplasm | 3-methoxy-acetaminophen [extracellular space] ⇌ 3-methoxy-acetaminophen [periplasm] | several | - | - | -
3-Hydroxy Carbamazepine Glucuronide diffusion extracellular to periplasm | 3-Hydroxy Carbamazepine Glucuronide [extracellular space] ⇌ 3-Hydroxy Carbamazepine Glucuronide [periplasm] | several | - | - | -
Glucuronate transport in via proton symport 3-Hydroxy Carbamazepine Glucuronide, periplasmatic | 3-Hydroxy Carbamazepine Glucuronide [periplasm] + proton [periplasm] → 3-Hydroxy Carbamazepine Glucuronide [cytosol] + proton [cytosol] | several | - | - | -
beta-glucuronidase reaction product export 3-Hydroxycarbamazepine, periplasmatic | 3-Hydroxycarbamazepine [cytosol] → 3-Hydroxycarbamazepine [periplasm] | several | - | - | -
3-Hydroxycarbamazepine diffusion extracellular to periplasm | 3-Hydroxycarbamazepine [extracellular space] ⇌ 3-Hydroxycarbamazepine [periplasm] | several | - | - | -
3-Hydroxydesloratadine Glucuronide diffusion extracellular to periplasm | 3-Hydroxydesloratadine Glucuronide [extracellular space] ⇌ 3-Hydroxydesloratadine Glucuronide [periplasm] | several | - | - | -
Glucuronate transport in via proton symport 3-Hydroxydesloratadine Glucuronide, periplasmatic | 3-Hydroxydesloratadine Glucuronide [periplasm] + proton [periplasm] → 3-Hydroxydesloratadine Glucuronide [cytosol] + proton [cytosol] | several | - | - | -
beta-glucuronidase reaction product export 3-Hydroxydesloratadine, periplasmatic | 3-Hydroxydesloratadine [cytosol] → 3-Hydroxydesloratadine [periplasm] | several | - | - | -
3-Hydroxydesloratadine diffusion extracellular to periplasm | 3-Hydroxydesloratadine [extracellular space] ⇌ 3-Hydroxydesloratadine [periplasm] | several | - | - | -
3-Hydroxy N-Desethylamiodarone Glucuronide (3-Hydroxy_MDEA_Glc) (M15) diffusion extracellular to periplasm | 3-Hydroxy N-Desethylamiodarone Glucuronide (3-Hydroxy_MDEA_Glc) (M15) [extracellular space] ⇌ 3-Hydroxy N-Desethylamiodarone Glucuronide (3-Hydroxy_MDEA_Glc) (M15) [periplasm] | several | - | - | -
Glucuronate transport in via proton symport 3-Hydroxy N-Desethylamiodarone Glucuronide (3-Hydroxy_MDEA_Glc) (M15), periplasmatic | 3-Hydroxy N-Desethylamiodarone Glucuronide (3-Hydroxy_MDEA_Glc) (M15) [periplasm] + proton [periplasm] → 3-Hydroxy N-Desethylamiodarone Glucuronide (3-Hydroxy_MDEA_Glc) (M15) [cytosol] + proton [cytosol] | several | - | - | -
beta-glucuronidase reaction product export 3-Hydroxy N-Desethylamiodarone (3-Hydroxy_MDEA) (M8), periplasmatic | 3-Hydroxy N-Desethylamiodarone (3-Hydroxy_MDEA) (M8) [cytosol] → 3-Hydroxy N-Desethylamiodarone (3-Hydroxy_MDEA) (M8) [periplasm] | several | - | - | -
3-Hydroxy N-Desethylamiodarone (3-Hydroxy_MDEA) (M8) diffusion extracellular to periplasm | 3-Hydroxy N-Desethylamiodarone (3-Hydroxy_MDEA) (M8) [extracellular space] ⇌ 3-Hydroxy N-Desethylamiodarone (3-Hydroxy_MDEA) (M8) [periplasm] | several | - | - | -
3-Hydroxymorphinan O-Glucuronide diffusion extracellular to periplasm | 3-Hydroxymorphinan O-Glucuronide [extracellular space] ⇌ 3-Hydroxymorphinan O-Glucuronide [periplasm] | several | - | - | -
Glucuronate transport in via proton symport 3-Hydroxymorphinan O-Glucuronide, periplasmatic | 3-Hydroxymorphinan O-Glucuronide [periplasm] + proton [periplasm] → 3-Hydroxymorphinan O-Glucuronide [cytosol] + proton [cytosol] | several | - | - | -
beta-glucuronidase reaction product export 3-Hydroxymorphinan, periplasmatic | 3-Hydroxymorphinan [cytosol] → 3-Hydroxymorphinan [periplasm] | several | - | - | -
3-Hydroxymorphinan diffusion extracellular to periplasm | 3-Hydroxymorphinan [extracellular space] ⇌ 3-Hydroxymorphinan [periplasm] | several | - | - | -
4-Aminobutanoate diffusion extracellular to periplasm | 4-Aminobutanoate [extracellular space] ⇌ 4-Aminobutanoate [periplasm] | several | - | - | -
4-aminobutyrate reversible transport in via proton symport, irreversible, periplasmatic | 4-Aminobutanoate [periplasm] + proton [periplasm] → 4-Aminobutanoate [cytosol] + proton [cytosol] | several | - | - | -
4-aminobutyrate/glutamate antiport, periplasmatic | 4-Aminobutanoate [cytosol] + L-glutamate [periplasm] ⇌ 4-Aminobutanoate [periplasm] + L-glutamate [cytosol] | several | - | - | -
4-Aminobenzoate diffusion extracellular to periplasm | 4-Aminobenzoate [extracellular space] ⇌ 4-Aminobenzoate [periplasm] | several | - | - | -
4-aminobenzoic acid transport via proton symport, periplasmatic | 4-Aminobenzoate [periplasm] + proton [periplasm] → 4-Aminobenzoate [cytosol] + proton [cytosol] | several | - | - | -
4-Dehydroxytempol 1-O-Glucuronide diffusion extracellular to periplasm | 4-Dehydroxytempol 1-O-Glucuronide [extracellular space] ⇌ 4-Dehydroxytempol 1-O-Glucuronide [periplasm] | several | - | - | -
Glucuronate transport in via proton symport 4-Dehydroxytempol 1-O-Glucuronide, periplasmatic | 4-Dehydroxytempol 1-O-Glucuronide [periplasm] + proton [periplasm] → 4-Dehydroxytempol 1-O-Glucuronide [cytosol] + proton [cytosol] | several | - | - | -
beta-glucuronidase reaction product export 4-Dehydroxytempol, periplasmatic | 4-Dehydroxytempol [cytosol] → 4-Dehydroxytempol [periplasm] | several | - | - | -
4-Dehydroxytempol diffusion extracellular to periplasm | 4-Dehydroxytempol [extracellular space] ⇌ 4-Dehydroxytempol [periplasm] | several | - | - | -
4-OH-midazolam-glucuronide diffusion extracellular to periplasm | 4-OH-midazolam-glucuronide [extracellular space] ⇌ 4-OH-midazolam-glucuronide [periplasm] | several | - | - | -
Glucuronate transport in via proton symport 4-OH-midazolam-glucuronide, periplasmatic | 4-OH-midazolam-glucuronide [periplasm] + proton [periplasm] → 4-OH-midazolam-glucuronide [cytosol] + proton [cytosol] | several | - | - | -
beta-glucuronidase reaction product export 4-OH-midazolam, periplasmatic | 4-OH-midazolam [cytosol] → 4-OH-midazolam [periplasm] | several | - | - | -
4-OH-midazolam diffusion extracellular to periplasm | 4-OH-midazolam [extracellular space] ⇌ 4-OH-midazolam [periplasm] | several | - | - | -
4-Hydroxydiclofenac Glucuronide diffusion extracellular to periplasm | 4-Hydroxydiclofenac Glucuronide [extracellular space] ⇌ 4-Hydroxydiclofenac Glucuronide [periplasm] | several | - | - | -
Glucuronate transport in via proton symport 4-Hydroxydiclofenac Glucuronide, periplasmatic | 4-Hydroxydiclofenac Glucuronide [periplasm] + proton [periplasm] → 4-Hydroxydiclofenac Glucuronide [cytosol] + proton [cytosol] | several | - | - | -
beta-glucuronidase reaction product export 4-Hydroxydiclofenac, periplasmatic | 4-Hydroxydiclofenac [cytosol] → 4-Hydroxydiclofenac [periplasm] | several | - | - | -
4-Hydroxydiclofenac diffusion extracellular to periplasm | 4-Hydroxydiclofenac [extracellular space] ⇌ 4-Hydroxydiclofenac [periplasm] | several | - | - | -
4-Hydroxybenzyl Ketoprofen Glucuronide diffusion extracellular to periplasm | 4-Hydroxybenzyl Ketoprofen Glucuronide [extracellular space] ⇌ 4-Hydroxybenzyl Ketoprofen Glucuronide [periplasm] | several | - | - | -
Glucuronate transport in via proton symport 4-Hydroxybenzyl Ketoprofen Glucuronide, periplasmatic | 4-Hydroxybenzyl Ketoprofen Glucuronide [periplasm] + proton [periplasm] → 4-Hydroxybenzyl Ketoprofen Glucuronide [cytosol] + proton [cytosol] | several | - | - | -
beta-glucuronidase reaction product export 4-Hydroxybenzyl Ketoprofen, periplasmatic | 4-Hydroxybenzyl Ketoprofen [cytosol] → 4-Hydroxybenzyl Ketoprofen [periplasm] | several | - | - | -
4-Hydroxybenzyl Ketoprofen diffusion extracellular to periplasm | 4-Hydroxybenzyl Ketoprofen [extracellular space] ⇌ 4-Hydroxybenzyl Ketoprofen [periplasm] | several | - | - | -
4-Hydroxy Levamisole Glucuronide diffusion extracellular to periplasm | 4-Hydroxy Levamisole Glucuronide [extracellular space] ⇌ 4-Hydroxy Levamisole Glucuronide [periplasm] | several | - | - | -
Glucuronate transport in via proton symport 4-Hydroxy Levamisole Glucuronide, periplasmatic | 4-Hydroxy Levamisole Glucuronide [periplasm] + proton [periplasm] → 4-Hydroxy Levamisole Glucuronide [cytosol] + proton [cytosol] | several | - | - | -
beta-glucuronidase reaction product export 4-Hydroxy Levamisole (M1), periplasmatic | 4-Hydroxy Levamisole (M1) [cytosol] → 4-Hydroxy Levamisole (M1) [periplasm] | several | - | - | -
4-Hydroxy Levamisole (M1) diffusion extracellular to periplasm | 4-Hydroxy Levamisole (M1) [extracellular space] ⇌ 4-Hydroxy Levamisole (M1) [periplasm] | several | - | - | -
4-Hydroxymethamphetamine Glucuronide diffusion extracellular to periplasm | 4-Hydroxymethamphetamine Glucuronide [extracellular space] ⇌ 4-Hydroxymethamphetamine Glucuronide [periplasm] | several | - | - | -
Glucuronate transport in via proton symport 4-Hydroxymethamphetamine Glucuronide, periplasmatic | 4-Hydroxymethamphetamine Glucuronide [periplasm] + proton [periplasm] → 4-Hydroxymethamphetamine Glucuronide [cytosol] + proton [cytosol] | several | - | - | -
beta-glucuronidase reaction product export 4-Hydroxymethamphetamine, periplasmatic | 4-Hydroxymethamphetamine [cytosol] → 4-Hydroxymethamphetamine [periplasm] | several | - | - | -
4-Hydroxymethamphetamine diffusion extracellular to periplasm | 4-Hydroxymethamphetamine [extracellular space] ⇌ 4-Hydroxymethamphetamine [periplasm] | several | - | - | -
4-Hydroxypropranolol Glucuronide diffusion extracellular to periplasm | 4-Hydroxypropranolol Glucuronide [extracellular space] ⇌ 4-Hydroxypropranolol Glucuronide [periplasm] | several | - | - | -
Glucuronate transport in via proton symport 4-Hydroxypropranolol Glucuronide, periplasmatic | 4-Hydroxypropranolol Glucuronide [periplasm] + proton [periplasm] → 4-Hydroxypropranolol Glucuronide [cytosol] + proton [cytosol] | several | - | - | -
beta-glucuronidase reaction product export 4-Hydroxypropanolol, periplasmatic | 4-Hydroxypropanolol [cytosol] → 4-Hydroxypropanolol [periplasm] | several | - | - | -
4-Hydroxypropanolol diffusion extracellular to periplasm | 4-Hydroxypropanolol [extracellular space] ⇌ 4-Hydroxypropanolol [periplasm] | several | - | - | -
4-Hydroxy Triazolam Glucuronide diffusion extracellular to periplasm | 4-Hydroxy Triazolam Glucuronide [extracellular space] ⇌ 4-Hydroxy Triazolam Glucuronide [periplasm] | several | - | - | -
Glucuronate transport in via proton symport 4-Hydroxy Triazolam Glucuronide, periplasmatic | 4-Hydroxy Triazolam Glucuronide [periplasm] + proton [periplasm] → 4-Hydroxy Triazolam Glucuronide [cytosol] + proton [cytosol] | several | - | - | -
beta-glucuronidase reaction product export 4-Hydroxytriazolam, periplasmatic | 4-Hydroxytriazolam [cytosol] → 4-Hydroxytriazolam [periplasm] | several | - | - | -
4-Hydroxytriazolam diffusion extracellular to periplasm | 4-Hydroxytriazolam [extracellular space] ⇌ 4-Hydroxytriazolam [periplasm] | several | - | - | -
4-Hydroxyvoriconazole Glucuronide diffusion extracellular to periplasm | 4-Hydroxyvoriconazole Glucuronide [extracellular space] ⇌ 4-Hydroxyvoriconazole Glucuronide [periplasm] | several | - | - | -
Glucuronate transport in via proton symport 4-Hydroxyvoriconazole Glucuronide, periplasmatic | 4-Hydroxyvoriconazole Glucuronide [periplasm] + proton [periplasm] → 4-Hydroxyvoriconazole Glucuronide [cytosol] + proton [cytosol] | several | - | - | -
beta-glucuronidase reaction product export 4-Hydroxyvoriconazole, periplasmatic | 4-Hydroxyvoriconazole [cytosol] → 4-Hydroxyvoriconazole [periplasm] | several | - | - | -
4-Hydroxyvoriconazole diffusion extracellular to periplasm | 4-Hydroxyvoriconazole [extracellular space] ⇌ 4-Hydroxyvoriconazole [periplasm] | several | - | - | -
5-aminosalicylic acid (Mesalamine) diffusion extracellular to periplasm | 5-Aminosalicylic Acid (Mesalamine) [extracellular space] ⇌ 5-Aminosalicylic Acid (Mesalamine) [periplasm] | several | - | - | -
5-aminosalicylic acid permease, periplasmatic | 5-Aminosalicylic Acid (Mesalamine) [periplasm] ⇌ 5-Aminosalicylic Acid (Mesalamine) [cytosol] | several | - | - | -
5-Fluorouracil diffusion extracellular to periplasm | 5-Fluorouracil [extracellular space] ⇌ 5-Fluorouracil [periplasm] | several | - | - | -
5-Fluorouracil transport via Faciliated Diffusion, periplasmatic | 5-Fluorouracil [periplasm] ⇌ 5-Fluorouracil [cytosol] | several | - | - | -
5-Methyltetrahydrofolate diffusion extracellular to periplasm | 5-Methyltetrahydrofolate [extracellular space] ⇌ 5-Methyltetrahydrofolate [periplasm] | several | - | - | -
5-hydroxy-fluvastatin-glucuronide diffusion extracellular to periplasm | 5-hydroxy-fluvastatin-glucuronide [extracellular space] ⇌ 5-hydroxy-fluvastatin-glucuronide [periplasm] | several | - | - | -
Glucuronate transport in via proton symport 5-hydroxy-fluvastatin-glucuronide, periplasmatic | 5-hydroxy-fluvastatin-glucuronide [periplasm] + proton [periplasm] → 5-hydroxy-fluvastatin-glucuronide [cytosol] + proton [cytosol] | several | - | - | -
beta-glucuronidase reaction product export 5-hydroxy-fluvastatin, periplasmatic | 5-hydroxy-fluvastatin [cytosol] → 5-hydroxy-fluvastatin [periplasm] | several | - | - | -
5-hydroxy-fluvastatin diffusion extracellular to periplasm | 5-hydroxy-fluvastatin [extracellular space] ⇌ 5-hydroxy-fluvastatin [periplasm] | several | - | - | -
5-Hydroxy-Sulfapyridine-O-Glucuronide diffusion extracellular to periplasm | 5-Hydroxy-Sulfapyridine-O-Glucuronide [extracellular space] ⇌ 5-Hydroxy-Sulfapyridine-O-Glucuronide [periplasm] | several | - | - | -
Glucuronate transport in via proton symport 5-Hydroxy-Sulfapyridine-O-Glucuronide, periplasmatic | 5-Hydroxy-Sulfapyridine-O-Glucuronide [periplasm] + proton [periplasm] → 5-Hydroxy-Sulfapyridine-O-Glucuronide [cytosol] + proton [cytosol] | several | - | - | -
beta-glucuronidase reaction product export 5-Hydroxy-Sulfapyridine, periplasmatic | 5-Hydroxy-Sulfapyridine [cytosol] → 5-Hydroxy-Sulfapyridine [periplasm] | several | - | - | -
5-Hydroxy-Sulfapyridine diffusion extracellular to periplasm | 5-Hydroxy-Sulfapyridine [extracellular space] ⇌ 5-Hydroxy-Sulfapyridine [periplasm] | several | - | - | -
6-beta-OH-gliclazide-glucuronide diffusion extracellular to periplasm | 6-beta-OH-gliclazide-glucuronide [extracellular space] ⇌ 6-beta-OH-gliclazide-glucuronide [periplasm] | several | - | - | -
Glucuronate transport in via proton symport 6-beta-OH-gliclazide-glucuronide, periplasmatic | 6-beta-OH-gliclazide-glucuronide [periplasm] + proton [periplasm] → 6-beta-OH-gliclazide-glucuronide [cytosol] + proton [cytosol] | several | - | - | -
beta-glucuronidase reaction product export 6-beta-OH-gliclazide, periplasmatic | 6-beta-OH-gliclazide [cytosol] → 6-beta-OH-gliclazide [periplasm] | several | - | - | -
6-beta-OH-gliclazide diffusion extracellular to periplasm | 6-beta-OH-gliclazide [extracellular space] ⇌ 6-beta-OH-gliclazide [periplasm] | several | - | - | -
6-hydroxy-fluvastatin-glucuronide diffusion extracellular to periplasm | 6-hydroxy-fluvastatin-glucuronide [extracellular space] ⇌ 6-hydroxy-fluvastatin-glucuronide [periplasm] | several | - | - | -
Glucuronate transport in via proton symport 6-hydroxy-fluvastatin-glucuronide, periplasmatic | 6-hydroxy-fluvastatin-glucuronide [periplasm] + proton [periplasm] → 6-hydroxy-fluvastatin-glucuronide [cytosol] + proton [cytosol] | several | - | - | -
beta-glucuronidase reaction product export 6-hydroxy-fluvastatin, periplasmatic | 6-hydroxy-fluvastatin [cytosol] → 6-hydroxy-fluvastatin [periplasm] | several | - | - | -
6-hydroxy-fluvastatin diffusion extracellular to periplasm | 6-hydroxy-fluvastatin [extracellular space] ⇌ 6-hydroxy-fluvastatin [periplasm] | several | - | - | -
7-Aminoclonazepam diffusion extracellular to periplasm | 7-Aminoclonazepam [extracellular space] ⇌ 7-Aminoclonazepam [periplasm] | several | - | - | -
7-beta-OH-gliclazide-glucuronide diffusion extracellular to periplasm | 7-beta-OH-gliclazide-glucuronide [extracellular space] ⇌ 7-beta-OH-gliclazide-glucuronide [periplasm] | several | - | - | -
Glucuronate transport in via proton symport (in),7-beta-OH-gliclazide-glucuronide, periplasmatic | 7-beta-OH-gliclazide-glucuronide [periplasm] + proton [periplasm] → 7-beta-OH-gliclazide-glucuronide [cytosol] + proton [cytosol] | several | - | - | -
beta-glucuronidase reaction product export,7-beta-OH-gliclazide, periplasmatic | 7-beta-OH-gliclazide [cytosol] → 7-beta-OH-gliclazide [periplasm] | several | - | - | -
7-beta-OH-gliclazide diffusion extracellular to periplasm | 7-beta-OH-gliclazide [extracellular space] ⇌ 7-beta-OH-gliclazide [periplasm] | several | - | - | -
7-Dehydrochenodeoxycholate diffusion extracellular to periplasm | 7-Dehydrochenodeoxycholate [extracellular space] ⇌ 7-Dehydrochenodeoxycholate [periplasm] | several | - | - | -
3alpha,12alpha-Dihydroxy-7-oxo-5beta-cholanate diffusion extracellular to periplasm | 3alpha,12alpha-Dihydroxy-7-oxo-5beta-cholanate [extracellular space] ⇌ 3alpha,12alpha-Dihydroxy-7-oxo-5beta-cholanate [periplasm] | several | - | - | -
Bile acid transport, 7-Dehydrocholate, periplasmatic | 3alpha,12alpha-Dihydroxy-7-oxo-5beta-cholanate [periplasm] + proton [periplasm] ⇌ 3alpha,12alpha-Dihydroxy-7-oxo-5beta-cholanate [cytosol] + proton [cytosol] | several | - | - | -
7-hydroxy-Efavirenz Glucuronide diffusion extracellular to periplasm | 7-hydroxy-Efavirenz Glucuronide [extracellular space] ⇌ 7-hydroxy-Efavirenz Glucuronide [periplasm] | several | - | - | -
Glucuronate transport in via proton symport 7-hydroxy-Efavirenz Glucuronide, periplasmatic | 7-hydroxy-Efavirenz Glucuronide [periplasm] + proton [periplasm] → 7-hydroxy-Efavirenz Glucuronide [cytosol] + proton [cytosol] | several | - | - | -
beta-glucuronidase reaction product export 7-hydroxy-Efavirenz, periplasmatic | 7-hydroxy-Efavirenz [cytosol] → 7-hydroxy-Efavirenz [periplasm] | several | - | - | -
7-hydroxy-Efavirenz diffusion extracellular to periplasm | 7-hydroxy-Efavirenz [extracellular space] ⇌ 7-hydroxy-Efavirenz [periplasm] | several | - | - | -
8,14-Dihydroxyefavirenz Glucuronide diffusion extracellular to periplasm | 8,14-Dihydroxyefavirenz Glucuronide [extracellular space] ⇌ 8,14-Dihydroxyefavirenz Glucuronide [periplasm] | several | - | - | -
Glucuronate transport in via proton symport 8 14-Dihydroxyefavirenz Glucuronide, periplasmatic | 8,14-Dihydroxyefavirenz Glucuronide [periplasm] + proton [periplasm] → 8,14-Dihydroxyefavirenz Glucuronide [cytosol] + proton [cytosol] | several | - | - | -
beta-glucuronidase reaction product export 8 14-Dihydroxyefavirenz, periplasmatic | 8,14-Dihydroxyefavirenz [cytosol] → 8,14-Dihydroxyefavirenz [periplasm] | several | - | - | -
8,14-Dihydroxyefavirenz diffusion extracellular to periplasm | 8,14-Dihydroxyefavirenz [extracellular space] ⇌ 8,14-Dihydroxyefavirenz [periplasm] | several | - | - | -
8-hydroxy-Efavirenz Glucuronide diffusion extracellular to periplasm | 8-hydroxy-Efavirenz Glucuronide [extracellular space] ⇌ 8-hydroxy-Efavirenz Glucuronide [periplasm] | several | - | - | -
Glucuronate transport in via proton symport 8-hydroxy-Efavirenz Glucuronide, periplasmatic | 8-hydroxy-Efavirenz Glucuronide [periplasm] + proton [periplasm] → 8-hydroxy-Efavirenz Glucuronide [cytosol] + proton [cytosol] | several | - | - | -
beta-glucuronidase reaction product export 8-hydroxy-Efavirenz, periplasmatic | 8-hydroxy-Efavirenz [cytosol] → 8-hydroxy-Efavirenz [periplasm] | several | - | - | -
8-hydroxy-Efavirenz diffusion extracellular to periplasm | 8-hydroxy-Efavirenz [extracellular space] ⇌ 8-hydroxy-Efavirenz [periplasm] | several | - | - | -
N-Acetyl-5-Aminosalicylic Acid permease, periplasmatic | N-Acetyl-5-Aminosalicylic Acid [cytosol] ⇌ N-Acetyl-5-Aminosalicylic Acid [periplasm] | several | - | - | -
N-Acetyl-5-Aminosalicylic Acid diffusion extracellular to periplasm | N-Acetyl-5-Aminosalicylic Acid [extracellular space] ⇌ N-Acetyl-5-Aminosalicylic Acid [periplasm] | several | - | - | -
acetaldehyde diffusion extracellular to periplasm | Acetaldehyde [extracellular space] ⇌ Acetaldehyde [periplasm] | several | - | - | -
Acetaldehyde Reversible Transport, periplasmatic | Acetaldehyde [periplasm] ⇌ Acetaldehyde [cytosol] | several | - | - | -
N-acetyl-D-glucosamine diffusion extracellular to periplasm | N-acetyl-D-glucosamine [extracellular space] ⇌ N-acetyl-D-glucosamine [periplasm] | several | - | - | -
N-Acetyl-D-glucosamine transport via PEP:Pyr PTS, periplasmatic | N-acetyl-D-glucosamine [periplasm] + Phosphoenolpyruvate [cytosol] → N-acetyl-D-glucosamine 6-phosphate(2-) [cytosol] + Pyruvate [cytosol] | several | - | - | -
N-Acetylisoniazid permease, periplasmatic | N-Acetylisoniazid [cytosol] ⇌ N-Acetylisoniazid [periplasm] | several | - | - | -
N-Acetylisoniazid diffusion extracellular to periplasm | N-Acetylisoniazid [extracellular space] ⇌ N-Acetylisoniazid [periplasm] | several | - | - | -
Acetaminophen glucuronide diffusion extracellular to periplasm | Acetaminophen glucuronide [extracellular space] ⇌ Acetaminophen glucuronide [periplasm] | several | - | - | -
Glucuronate transport in via proton symport Acetaminophen glucuronide, periplasmatic | Acetaminophen glucuronide [periplasm] + proton [periplasm] → Acetaminophen glucuronide [cytosol] + proton [cytosol] | several | - | - | -
Acetaminophen Glucuronide diffusion extracellular to periplasm | Acetaminophen Glucuronide [extracellular space] ⇌ Acetaminophen Glucuronide [periplasm] | several | - | - | -
Glucuronate transport in via proton symport Acetaminophen Glucuronide, periplasmatic | Acetaminophen Glucuronide [periplasm] + proton [periplasm] → Acetaminophen Glucuronide [cytosol] + proton [cytosol] | several | - | - | -
beta-glucuronidase reaction product export Acetaminophen, periplasmatic | acetaminophen/ paracetamol [cytosol] → acetaminophen/ paracetamol [periplasm] | several | - | - | -
acetaminophen/ paracetamol diffusion extracellular to periplasm | acetaminophen/ paracetamol [extracellular space] ⇌ acetaminophen/ paracetamol [periplasm] | several | - | - | -
Acetyl 4-Aminobenzoylglycine Glucuronide diffusion extracellular to periplasm | Acetyl 4-Aminobenzoylglycine Glucuronide [extracellular space] ⇌ Acetyl 4-Aminobenzoylglycine Glucuronide [periplasm] | several | - | - | -
Glucuronate transport in via proton symport Acetyl 4-Aminobenzoylglycine Glucuronide, periplasmatic | Acetyl 4-Aminobenzoylglycine Glucuronide [periplasm] + proton [periplasm] → Acetyl 4-Aminobenzoylglycine Glucuronide [cytosol] + proton [cytosol] | several | - | - | -
beta-glucuronidase reaction product export Acetyl 4-Aminobenzoylglycine, periplasmatic | Acetyl 4-Aminobenzoylglycine [cytosol] → Acetyl 4-Aminobenzoylglycine [periplasm] | several | - | - | -
Acetyl 4-Aminobenzoylglycine diffusion extracellular to periplasm | Acetyl 4-Aminobenzoylglycine [extracellular space] ⇌ Acetyl 4-Aminobenzoylglycine [periplasm] | several | - | - | -
acetate diffusion extracellular to periplasm | Acetate [extracellular space] ⇌ Acetate [periplasm] | several | - | - | -
acetate transporter, periplasmatic | Acetate [periplasm] ⇌ Acetate [cytosol] | several | - | - | -
Adenosine diffusion extracellular to periplasm | Adenosine [extracellular space] ⇌ Adenosine [periplasm] | several | - | - | -
Adenosine Transport Cnt3, periplasmatic | Adenosine [periplasm] + proton [periplasm] ⇌ Adenosine [cytosol] + proton [cytosol] | several | - | - | -
Adenosylcobalamin diffusion extracellular to periplasm | Adenosylcobalamin [extracellular space] ⇌ Adenosylcobalamin [periplasm] | several | - | - | -
Adenosylcobalamin transport via ABC system, periplasmatic | Adenosylcobalamin [periplasm] + ATP [cytosol] + Water [cytosol] → Adenosylcobalamin [cytosol] + ADP [cytosol] + proton [cytosol] + hydrogenphosphate [cytosol] | several | - | - | -
Release of B12 by SIMPle Diffusion, periplasmatic | Adenosylcobalamin [cytosol] → Adenosylcobalamin [periplasm] | several | - | - | -
2-Oxoglutarate diffusion extracellular to periplasm | 2-Oxoglutarate [extracellular space] ⇌ 2-Oxoglutarate [periplasm] | several | - | - | -
2-oxoglutarate reversible transport via symport, periplasmatic | 2-Oxoglutarate [periplasm] + proton [periplasm] ⇌ 2-Oxoglutarate [cytosol] + proton [cytosol] | several | - | - | -
L-alanyl-L-aspartate diffusion extracellular to periplasm | L-alanyl-L-aspartate [extracellular space] ⇌ L-alanyl-L-aspartate [periplasm] | several | - | - | -
L-alanyl-L-aspartate transport via ABC system, periplasmatic | L-alanyl-L-aspartate [periplasm] + ATP [cytosol] + Water [cytosol] → ADP [cytosol] + L-alanyl-L-aspartate [cytosol] + proton [cytosol] + hydrogenphosphate [cytosol] | several | - | - | -
L-alanyl-L-glutamine diffusion extracellular to periplasm | L-alanyl-L-glutamine [extracellular space] ⇌ L-alanyl-L-glutamine [periplasm] | several | - | - | -